Propanoate metabolism in Bacteroides sp. 3_1_13
Subsystem of 457389.0 (lanl/friendlyNets), a genome-scale metabolic model of Bacteroides sp. 3_1_13. It holds 8 reactions and 11 genes.
The model file names no subsystems; reactions are grouped by the subsystem or pathway that their identifiers have in BiGG, VMH, KEGG or MetaCyc, so a group may be only a fragment of its pathway.

1. (S)-methylmalonyl-CoA carboxy-lyase (propanoyl-CoA-forming), EC 4.1.1.41, 4.1.1.94, 7.2.4.3
   H+ + D-methylmalonyl-CoA → CO2 + Propionyl-CoA  (cytosol)
   Genes: WP_004300890.1 or WP_004308326.1 or WP_049703493.1

2. propanoyl-CoA:formate C-propanoyltransferase, EC 2.3.1.-, 2.3.1.54
   2-Oxobutyrate + CoA ⇌ Formate + Propionyl-CoA  (cytosol)
   Genes: WP_004308785.1

3. propanoyl-CoA:phosphate propanoyltransferase, EC 2.3.1.-, 2.3.1.222, 2.3.1.8
   Phosphate + Propionyl-CoA ⇌ Propionyl phosphate + CoA  (cytosol)
   Genes: WP_049701749.1

4. glycerone-phosphate phosphate-lyase (methylglyoxal-forming), EC 4.2.3.3
   Glycerone-phosphate → 2-Oxopropanal + Phosphate  (cytosol)
   Genes: WP_004306620.1

5. aldose reductase (methylglyoxal), EC 1.1.1.-
   NADPH + H+ + 2-Oxopropanal ⇌ Acetol + NADP  (cytosol)
   Genes: WP_004314277.1 or WP_049702568.1

6. Propionyladenylate:CoA propionyltransferase, EC 6.2.1.1, 6.2.1.17
   Propionyladenylate + CoA → AMP + H+ + Propionyl-CoA  (cytosol)
   Genes: WP_049702290.1

7. Propane-1,2-diol:NAD+ oxidoreductase, EC 1.1.1.77
   1,2-Propanediol + NAD ⇌ NADH + H+ + L-Lactaldehyde  (cytosol)
   Genes: WP_004299884.1

8. Propane-1,3-diol:NAD+ 1-oxidoreductase, EC 1.1.1.1, 1.1.1.202
   Propanal + NADH + H+ ⇌ Optal + NAD  (cytosol)
   Genes: WP_008016966.1

Genes: WP_004300890.1, WP_004308326.1, WP_049703493.1, WP_004308785.1, WP_004306620.1, WP_049701749.1, WP_049702290.1, WP_004299884.1, WP_004314277.1, WP_049702568.1, WP_008016966.1